A KEGG organism pathway
Organism: Flagellimonas sp. MMG031 (Prokaryotes > Bacteria > Bacteroidota > Flagellimonas)
Genes are placed on KEGG's reference pathway by orthology. The organism may not use every step.
Only part of this genome's gene assignments is listed here.

[Reaction sequence 1 (genes listed for only part of it)]
1. L-Glutamine => Carbamoyl phosphate. 2 ATP + L-Glutamine + HCO3- + H2O <=> 2 ADP + Orthophosphate + L-Glutamate + Carbamoyl phosphate (R00575, EC 6.3.5.5). Catalysed by carbamoyl-phosphate synthase small subunit: carA (ABNE31_16575).
2. Carbamoyl phosphate => N-Carbamoyl-L-aspartate. Reaction R01397.
3. N-Carbamoyl-L-aspartate <=> (S)-Dihydroorotate. Reaction R01993.
4. (S)-Dihydroorotate <=> Orotate. (S)-Dihydroorotate + Quinone <=> Orotate + Hydroquinone (R01868, EC 1.3.5.2). Catalysed by dihydroorotate dehydrogenase: ABNE31_15570.
5. Orotate + 5-Phospho-alpha-D-ribose 1-diphosphate <=> Orotidine 5'-phosphate. Orotidine 5'-phosphate + Diphosphate <=> Orotate + 5-Phospho-alpha-D-ribose 1-diphosphate (R01870, EC 2.4.2.10). Catalysed by orotate phosphoribosyltransferase: pyrE (ABNE31_06975).
6. Orotidine 5'-phosphate => UMP. Orotidine 5'-phosphate <=> UMP + CO2 (R00965, EC 4.1.1.23). Catalysed by orotidine-5'-phosphate decarboxylase: pyrF (ABNE31_15755).

[Reaction sequence 2 (genes listed for only part of it)]
1. UMP <=> UDP. ATP + UMP <=> ADP + UDP (R00158, EC 2.7.4.22). Catalysed by uridylate kinase: pyrH (ABNE31_05380).
2. UDP <=> UTP. ATP + UDP <=> ADP + UTP (R00156, EC 2.7.4.6). Catalysed by nucleoside-diphosphate kinase: ABNE31_15065.
3. UTP => CTP. Reaction R00571 or R00573.
4. CTP <=> CDP. ATP + CDP <=> ADP + CTP (R00570, EC 2.7.4.6). Catalysed by nucleoside-diphosphate kinase: ABNE31_15065.

[Further reactions]
- 3-Ureidopropionate => beta-Alanine. 3-Ureidopropionate + H2O <=> beta-Alanine + CO2 + Ammonia (R00905, EC 3.5.1.6). Catalysed by beta-ureidopropionase / N-carbamoyl-L-amino-acid hydrolase: ABNE31_02125.
- (R)-3-Ureidoisobutyrate => (R)-3-Amino-2-methylpropanoate. (R)-3-Ureidoisobutyrate + H2O <=> (R)-3-Amino-2-methylpropanoate + CO2 + Ammonia (R04666, EC 3.5.1.6). Catalysed by beta-ureidopropionase / N-carbamoyl-L-amino-acid hydrolase: ABNE31_02125.
- dUDP <=> dUTP. ATP + dUDP <=> ADP + dUTP (R02331, EC 2.7.4.6). Catalysed by nucleoside-diphosphate kinase: ABNE31_15065.
- dUTP => dUMP. dUTP + H2O <=> dUMP + Diphosphate (R02100, EC 3.6.1.23). Catalysed by dUTP diphosphatase: dut (ABNE31_03075).
- dTDP <=> dTTP. ATP + dTDP <=> ADP + dTTP (R02093, EC 2.7.4.6). Catalysed by nucleoside-diphosphate kinase: ABNE31_15065.
- Uracil => UMP. UMP + Diphosphate <=> Uracil + 5-Phospho-alpha-D-ribose 1-diphosphate (R00966, EC 2.4.2.9). Catalysed by uracil phosphoribosyltransferase: upp (ABNE31_08810).
- UMP => Uridine. UMP + H2O <=> Uridine + Orthophosphate (R00963, EC 3.1.3.5). Catalysed by 5'/3'-nucleotidase: surE (ABNE31_00610).
- Uridine => UMP. ATP + Uridine <=> ADP + UMP (R00964, EC 2.7.1.48). Catalysed by uridine kinase: udk (ABNE31_14960).
- Uridine => UMP. UTP + Uridine <=> UDP + UMP (R00967). Catalysed by uridine kinase: udk.
- Uridine => UMP. GTP + Uridine <=> GDP + UMP (R00968, EC 2.7.1.48). Catalysed by uridine kinase: udk.
- Uridine => UMP. ITP + Uridine <=> IDP + UMP (R00970). Catalysed by uridine kinase: udk.
- Uridine => UMP. dGTP + Uridine <=> dGDP + UMP (R01880). Catalysed by uridine kinase: udk.
- Uridine => UMP. dTTP + Uridine <=> dTDP + UMP (R02097). Catalysed by uridine kinase: udk.
- Uridine => UMP. dCTP + Uridine <=> dCDP + UMP (R02327). Catalysed by uridine kinase: udk.
- Uridine => UMP. dUTP + Uridine <=> dUDP + UMP (R02332). Catalysed by uridine kinase: udk.
- dUMP => Deoxyuridine. dUMP + H2O <=> Deoxyuridine + Orthophosphate (R02102, EC 3.1.3.5). Catalysed by 5'/3'-nucleotidase: surE.
- Deoxyuridine => dUMP. ATP + Deoxyuridine <=> ADP + dUMP (R02099, EC 2.7.1.21). Catalysed by thymidine kinase: ABNE31_02390.
- Deoxyuridine <=> Uracil. Deoxyuridine + Orthophosphate <=> Uracil + 2-Deoxy-D-ribose 1-phosphate (R02484, EC 2.4.2.4). Catalysed by thymidine phosphorylase: ABNE31_09845.
- dTMP => Thymidine. dTMP + H2O <=> Thymidine + Orthophosphate (R01569, EC 3.1.3.5). Catalysed by 5'/3'-nucleotidase: surE.
- Thymidine => dTMP. ATP + Thymidine <=> ADP + dTMP (R01567, EC 2.7.1.21). Catalysed by thymidine kinase: ABNE31_02390.
- Thymidine <=> Thymine + 2-Deoxy-D-ribose 1-phosphate. Thymidine + Orthophosphate <=> Thymine + 2-Deoxy-D-ribose 1-phosphate (R01570, EC 2.4.2.4). Catalysed by thymidine phosphorylase: ABNE31_09845.
- Cytidine => CMP. ATP + Cytidine <=> ADP + CMP (R00513, EC 2.7.1.48). Catalysed by uridine kinase: udk.
- CMP => Cytidine. CMP + H2O <=> Cytidine + Orthophosphate (R00511, EC 3.1.3.5). Catalysed by 5'/3'-nucleotidase: surE.
- Cytidine => CMP. UTP + Cytidine <=> UDP + CMP (R00516). Catalysed by uridine kinase: udk.
- CMP <=> CDP. ATP + CMP <=> ADP + CDP (R00512, EC 2.7.4.25). Catalysed by CMP/dCMP kinase: cmk (ABNE31_08135).
- dCDP <=> dCTP. ATP + dCDP <=> ADP + dCTP (R02326, EC 2.7.4.6). Catalysed by nucleoside-diphosphate kinase: ABNE31_15065.
- dCMP => dUMP. dCMP + H2O <=> dUMP + Ammonia (R01663, EC 3.5.4.12). Catalysed by dCMP deaminase: ABNE31_03565.
- dCMP => Deoxycytidine. dCMP + H2O <=> Deoxycytidine + Orthophosphate (R01664, EC 3.1.3.5). Catalysed by 5'/3'-nucleotidase: surE.
- dCMP <=> dCDP. ATP + dCMP <=> ADP + dCDP (R01665, EC 2.7.4.25). Catalysed by CMP/dCMP kinase: cmk.
- 2'-Deoxy-5-hydroxymethylcytidine-5'-diphosphate => 2'-Deoxy-5-hydroxymethylcytidine-5'-triphosphate. 2'-Deoxy-5-hydroxymethylcytidine-5'-diphosphate + ATP <=> 2'-Deoxy-5-hydroxymethylcytidine-5'-triphosphate + ADP (R00139, EC 2.7.4.6). Catalysed by nucleoside-diphosphate kinase: ABNE31_15065.
- Deoxycytidine => Deoxyuridine. Deoxycytidine + H2O <=> Deoxyuridine + Ammonia (R02485, EC 3.5.4.5). Catalysed by cytidine deaminase: cdd (ABNE31_17015).
- Cytidine => CMP. GTP + Cytidine <=> GDP + CMP (R00517, EC 2.7.1.48). Catalysed by uridine kinase: udk.
- Cytidine => CMP. dATP + Cytidine <=> dADP + CMP (R01548). Catalysed by uridine kinase: udk.
- Cytidine => Uridine. Cytidine + H2O <=> Uridine + Ammonia (R01878, EC 3.5.4.5). Catalysed by cytidine deaminase: cdd.
- Cytidine => CMP. dGTP + Cytidine <=> dGDP + CMP (R02091). Catalysed by uridine kinase: udk.
- Cytidine => CMP. dCTP + Cytidine <=> dCDP + CMP (R02371). Catalysed by uridine kinase: udk.
- Cytidine => CMP. dUTP + Cytidine <=> dUDP + CMP (R02372). Catalysed by uridine kinase: udk.
- 3'-UMP => Uridine. 3'-UMP + H2O <=> Uridine + Orthophosphate (R01877, EC 3.1.3.6). Catalysed by 5'/3'-nucleotidase: surE.
- 3'-CMP => Cytidine. 3'-CMP + H2O <=> Cytidine + Orthophosphate (R02370, EC 3.1.3.6). Catalysed by 5'/3'-nucleotidase: surE.

This pathway is Pyrimidine metabolism - Flagellimonas sp. MMG031.
KEGG pathway fld00240
Class: Metabolism > Nucleotide metabolism
